# Biosynthesis of secondary metabolites - Salmonella enterica subsp. enterica serovar Typhimurium DT104 (part 3 of 3)
KEGG pathway send01110
Organism: Salmonella enterica subsp. enterica serovar Typhimurium DT104 (Prokaryotes > Bacteria > Enterobacteria > Salmonella)
The steps and any description are KEGG's general ones. This genome's genes are matched to them by orthology.

Further reactions
L-Glutamate 5-semialdehyde <=> L-Glutamyl 5-phosphate. L-Glutamate 5-semialdehyde + Orthophosphate + NADP+ <=> L-Glutamyl 5-phosphate + NADPH + H+ (R03313, EC 1.2.1.41). Catalysed by glutamate-5-semialdehyde dehydrogenase: proA (DT104_03221).
N-Acetyl-L-glutamate 5-semialdehyde <=> N-Acetyl-L-glutamate 5-phosphate. N-Acetyl-L-glutamate 5-semialdehyde + Orthophosphate + NADP+ <=> N-Acetyl-L-glutamate 5-phosphate + NADPH + H+ (R03443, EC 1.2.1.38). Catalysed by N-acetyl-gamma-glutamyl-phosphate reductase: argC (DT104_41301).
L-Ornithine <=> Putrescine. L-Ornithine <=> Putrescine + CO2 (R00670, EC 4.1.1.17). Catalysed by ornithine decarboxylase: speF (DT104_07241), speC (DT104_31111).
S-Adenosylmethioninamine + Putrescine <=> Spermidine. S-Adenosylmethioninamine + Putrescine <=> 5'-Methylthioadenosine + Spermidine (R01920, EC 2.5.1.16). Catalysed by spermidine synthase: speE (DT104_01711).
sn-Glycerol 3-phosphate <=> Glycerone phosphate. sn-Glycerol 3-phosphate + NAD+ <=> Glycerone phosphate + NADH + H+ (R00842, EC 1.1.1.94). Catalysed by glycerol-3-phosphate dehydrogenase (NAD(P)+): gpsA (DT104_36831).
sn-Glycerol 3-phosphate <=> Glycerone phosphate. sn-Glycerol 3-phosphate + NADP+ <=> Glycerone phosphate + NADPH + H+ (R00844, EC 1.1.1.94). Catalysed by glycerol-3-phosphate dehydrogenase (NAD(P)+): gpsA.
sn-Glycerol 3-phosphate <=> Glycerone phosphate. sn-Glycerol 3-phosphate + FAD <=> Glycerone phosphate + FADH2 (R00848, EC 1.1.5.3). Catalysed by glycerol-3-phosphate dehydrogenase: glpA (DT104_23421), glpD (DT104_35091); glycerol-3-phosphate dehydrogenase subunit B: glpB (DT104_23431); glycerol-3-phosphate dehydrogenase subunit C: glpC (DT104_23441).
sn-Glycerol 3-phosphate <=> 1-Acyl-sn-glycerol 3-phosphate. sn-Glycerol 3-phosphate + Acyl-CoA <=> 1-Acyl-sn-glycerol 3-phosphate + CoA (R00851, EC 2.3.1.15). Catalysed by glycerol-3-phosphate O-acyltransferase: plsB (DT104_42291).
sn-Glycerol 3-phosphate <=> 1-Acyl-sn-glycerol 3-phosphate. Acyl phosphate + sn-Glycerol 3-phosphate <=> 1-Acyl-sn-glycerol 3-phosphate + Orthophosphate (R12241, EC 2.3.1.275). Catalysed by acyl phosphate:glycerol-3-phosphate acyltransferase: DT104_32041.
D-Ribulose 5-phosphate <=> D-Xylulose 5-phosphate (R01529, EC 5.1.3.1). Catalysed by ribulose-phosphate 3-epimerase: rpe (DT104_34671), DT104_40891.
2-Polyprenyl-6-methoxyphenol <=> 2-Polyprenyl-6-methoxy-1,4-benzoquinone. 2-Polyprenyl-6-methoxyphenol + Oxygen <=> 2-Polyprenyl-6-methoxy-1,4-benzoquinone + H2O (R08773, EC 1.14.13.-). Catalysed by 2-octaprenyl-6-methoxyphenol hydroxylase: visB.
2-Polyprenyl-6-methoxy-1,4-benzoquinone <=> 2-Polyprenyl-3-methyl-6-methoxy-1,4-benzoquinone. 2-Polyprenyl-6-methoxy-1,4-benzoquinone + S-Adenosyl-L-methionine <=> 2-Polyprenyl-3-methyl-6-methoxy-1,4-benzoquinone + S-Adenosyl-L-homocysteine (R08774). Catalysed by demethylmenaquinone methyltransferase / 2-methoxy-6-polyprenyl-1,4-benzoquinol methylase: ubiE.
2-Polyprenyl-3-methyl-6-methoxy-1,4-benzoquinone <=> 2-Polyprenyl-3-methyl-5-hydroxy-6-methoxy-1,4-benzoquinone. 2-Polyprenyl-3-methyl-6-methoxy-1,4-benzoquinone + Reduced acceptor + Oxygen <=> 2-Polyprenyl-3-methyl-5-hydroxy-6-methoxy-1,4-benzoquinone + Acceptor + H2O (R08775, EC 1.14.13.-). Catalysed by 3-demethoxyubiquinol 3-hydroxylase: yleB.
D-Fructose 6-phosphate <=> D-Fructose 1,6-bisphosphate. ATP + D-Fructose 6-phosphate <=> ADP + D-Fructose 1,6-bisphosphate (R00756, EC 2.7.1.11). Catalysed by 6-phosphofructokinase 1: pfkA (DT104_40711); 6-phosphofructokinase 2: pfkB (DT104_13031).
D-Fructose 1,6-bisphosphate <=> Glycerone phosphate + D-Glyceraldehyde 3-phosphate (R01068, EC 4.1.2.13). Catalysed by fructose-bisphosphate aldolase, class II: fba (DT104_30651); fructose-bisphosphate aldolase, class I: fbaB (DT104_22001).
D-Glyceraldehyde 3-phosphate <=> Glycerone phosphate (R01015, EC 5.3.1.1). Catalysed by triosephosphate isomerase (TIM): tpiA (DT104_40901).
D-Glyceraldehyde 3-phosphate <=> 3-Phospho-D-glyceroyl phosphate. D-Glyceraldehyde 3-phosphate + Orthophosphate + NAD+ <=> 3-Phospho-D-glyceroyl phosphate + NADH + H+ (R01061, EC 1.2.1.12). Catalysed by glyceraldehyde 3-phosphate dehydrogenase (phosphorylating): gapA (DT104_12661).
D-Glyceraldehyde 3-phosphate + D-Fructose 6-phosphate <=> D-Erythrose 4-phosphate + D-Xylulose 5-phosphate. D-Fructose 6-phosphate + D-Glyceraldehyde 3-phosphate <=> D-Erythrose 4-phosphate + D-Xylulose 5-phosphate (R01067, EC 2.2.1.1). Catalysed by transketolase: DT104_23961, DT104_23971, tktB (DT104_25271), tktA (DT104_30731).
D-Glyceraldehyde 3-phosphate + Sedoheptulose 7-phosphate <=> D-Xylulose 5-phosphate + D-Ribose 5-phosphate. Sedoheptulose 7-phosphate + D-Glyceraldehyde 3-phosphate <=> D-Ribose 5-phosphate + D-Xylulose 5-phosphate (R01641, EC 2.2.1.1). Catalysed by transketolase: DT104_23961, DT104_23971, tktB, tktA.
D-Ribose 5-phosphate <=> 5-Phospho-alpha-D-ribose 1-diphosphate. ATP + D-Ribose 5-phosphate <=> AMP + 5-Phospho-alpha-D-ribose 1-diphosphate (R01049, EC 2.7.6.1). Catalysed by ribose-phosphate pyrophosphokinase: prsA (DT104_17481).
D-Ribose 5-phosphate <=> D-Ribulose 5-phosphate (R01056, EC 5.3.1.6). Catalysed by ribose 5-phosphate isomerase A: rpiA (DT104_30591).
D-Glyceraldehyde 3-phosphate + Sedoheptulose 7-phosphate <=> D-Erythrose 4-phosphate + D-Fructose 6-phosphate. Sedoheptulose 7-phosphate + D-Glyceraldehyde 3-phosphate <=> D-Erythrose 4-phosphate + D-Fructose 6-phosphate (R08575, EC 2.2.1.2). Catalysed by transaldolase: talB (DT104_00061), talA (DT104_25261).
D-Fructose 6-phosphate <=> D-Fructose 1,6-bisphosphate. D-Fructose 1,6-bisphosphate + H2O <=> D-Fructose 6-phosphate + Orthophosphate (R00762, EC 3.1.3.11). Catalysed by fructose-1,6-bisphosphatase II: glpX (DT104_40941); fructose-1,6-bisphosphatase I: fbp (DT104_44031).
2-Oxoadipate <=> Glutaryl-CoA. 2-Oxoadipate + CoA + NAD+ <=> Glutaryl-CoA + CO2 + NADH + H+ (R01933, EC 1.2.1.-). Catalysed by dihydrolipoyl dehydrogenase: lpdA; 2-oxoglutarate dehydrogenase E2 component (dihydrolipoamide succinyltransferase): sucB.
Indole <=> L-Tryptophan. L-Serine + Indole <=> L-Tryptophan + H2O (R00674, EC 4.2.1.20). Catalysed by tryptophan synthase alpha chain: trpA; tryptophan synthase beta chain: trpB.
Shikimate <=> 3-Dehydroshikimate. Shikimate + NAD+ <=> 3-Dehydroshikimate + NADH + H+ (R06847, EC 1.1.1.282). Catalysed by quinate/shikimate dehydrogenase: aroE.
L-Arginine <=> L-Citrulline. L-Arginine + H2O <=> L-Citrulline + Ammonia (R00552, EC 3.5.3.6). Catalysed by arginine deiminase: DT104_44561.
L-Arginine <=> Agmatine. L-Arginine <=> Agmatine + CO2 (R00566, EC 4.1.1.19). Catalysed by arginine decarboxylase: adi (DT104_42911); arginine decarboxylase: speA (DT104_30831).
Agmatine <=> Putrescine. Agmatine + H2O <=> Putrescine + Urea (R01157, EC 3.5.3.11). Catalysed by agmatinase: speB (DT104_30751).
Prephenate <=> 3-(4-Hydroxyphenyl)pyruvate. Prephenate + NAD+ <=> 3-(4-Hydroxyphenyl)pyruvate + CO2 + NADH + H+ (R01728, EC 1.3.1.12). Catalysed by chorismate mutase / prephenate dehydrogenase: tyrA.
Isocitrate <=> Oxalosuccinate. Isocitrate + NADP+ <=> Oxalosuccinate + NADPH + H+ (R01899, EC 1.1.1.42). Catalysed by isocitrate dehydrogenase: icdA (DT104_12181).
Oxalosuccinate <=> 2-Oxoglutarate. Oxalosuccinate <=> 2-Oxoglutarate + CO2 (R00268, EC 1.1.1.42). Catalysed by isocitrate dehydrogenase: icdA.
(S)-Malate <=> Fumarate. (S)-Malate <=> Fumarate + H2O (R01082, EC 4.2.1.2). Catalysed by fumarate hydratase D: DT104_13651; fumarate hydratase, class I: fumA (DT104_14391), fumB (DT104_42951); fumarate hydratase subunit alpha: DT104_07791; fumarate hydratase subunit beta: DT104_07781; fumarate hydratase, class II: fumC (DT104_14411).
D-Glucose 1-phosphate <=> alpha-D-Glucose 6-phosphate (R00959, EC 5.4.2.2). Catalysed by phosphoglucomutase: pgm (DT104_07211).
alpha-D-Glucose 6-phosphate <=> beta-D-Glucose 6-phosphate (R02739, EC 5.1.3.15, 5.3.1.9). Catalysed by glucose-6-phosphate 1-epimerase: yeaD (DT104_12641); glucose-6-phosphate isomerase: pgi (DT104_42151); glucose-6-phosphate isomerase, archaeal: DT104_27591.
beta-D-Glucose 6-phosphate <=> D-Glucono-1,5-lactone 6-phosphate. beta-D-Glucose 6-phosphate + NADP+ <=> D-Glucono-1,5-lactone 6-phosphate + NADPH + H+ (R02736, EC 1.1.1.363, 1.1.1.49). Catalysed by glucose-6-phosphate 1-dehydrogenase: zwf (DT104_19011).
D-Glucono-1,5-lactone 6-phosphate <=> 6-Phospho-D-gluconate. D-Glucono-1,5-lactone 6-phosphate + H2O <=> 6-Phospho-D-gluconate (R02035, EC 3.1.1.31). Catalysed by 6-phosphogluconolactonase: ybhE (DT104_08011).
6-Phospho-D-gluconate <=> D-Ribulose 5-phosphate. 6-Phospho-D-gluconate + NADP+ <=> D-Ribulose 5-phosphate + CO2 + NADPH + H+ (R01528, EC 1.1.1.44). Catalysed by 6-phosphogluconate dehydrogenase: gnd (DT104_21401).
6-Phospho-D-gluconate <=> D-Ribulose 5-phosphate. 6-Phospho-D-gluconate + NAD+ <=> D-Ribulose 5-phosphate + CO2 + NADH + H+ (R10221, EC 1.1.1.343). Catalysed by 6-phosphogluconate dehydrogenase: gnd.
beta-D-Glucose 6-phosphate <=> D-Glucono-1,5-lactone 6-phosphate. beta-D-Glucose 6-phosphate + NAD+ <=> D-Glucono-1,5-lactone 6-phosphate + NADH + H+ (R10907, EC 1.1.1.363). Catalysed by glucose-6-phosphate 1-dehydrogenase: zwf.
alpha-D-Glucose 6-phosphate <=> beta-D-Fructose 6-phosphate (R02740, EC 5.3.1.9). Catalysed by glucose-6-phosphate isomerase: pgi; glucose-6-phosphate isomerase, archaeal: DT104_27591.
alpha-D-Glucose 6-phosphate <=> D-Fructose 6-phosphate (R13199, EC 5.3.1.9). Catalysed by glucose-6-phosphate isomerase: pgi; glucose-6-phosphate isomerase, archaeal: DT104_27591.
D-Glucose 1-phosphate <=> D-Glucose 6-phosphate (R08639, EC 5.4.2.2). Catalysed by phosphoglucomutase: pgm.
D-Glucose 6-phosphate <=> D-Glucose. ATP + D-Glucose <=> ADP + D-Glucose 6-phosphate (R00299, EC 2.7.1.2). Catalysed by glucokinase: glk (DT104_24611).
D-Gluconic acid <=> 6-Phospho-D-gluconate. ATP + D-Gluconic acid <=> ADP + 6-Phospho-D-gluconate (R01737, EC 2.7.1.12). Catalysed by gluconokinase: gntK (DT104_35251), idnK (DT104_44751).
D-Glucose <=> D-Glucono-1,5-lactone. D-Glucose + Ubiquinone <=> D-Glucono-1,5-lactone + Ubiquinol (R06620, EC 1.1.5.2). Catalysed by quinoprotein glucose dehydrogenase: gcd (DT104_01741).
D-Glucose 6-phosphate <=> D-Fructose 6-phosphate (R00771, EC 5.3.1.9). Catalysed by glucose-6-phosphate isomerase: pgi; glucose-6-phosphate isomerase, archaeal: DT104_27591.
1D-myo-Inositol 3-phosphate <=> myo-Inositol. 1D-myo-Inositol 3-phosphate + H2O <=> myo-Inositol + Orthophosphate (R01187, EC 3.1.3.25). Catalysed by myo-inositol-1(or 4)-monophosphatase: suhB (DT104_25981).
myo-Inositol <=> 2,4,6/3,5-Pentahydroxycyclohexanone. myo-Inositol + NAD+ <=> 2,4,6/3,5-Pentahydroxycyclohexanone + NADH + H+ (R01183, EC 1.1.1.18). Catalysed by myo-inositol 2-dehydrogenase / D-chiro-inositol 1-dehydrogenase: DT104_44131, DT104_44191.
Starch <=> D-Glucose 1-phosphate. Starch + Orthophosphate <=> Amylose + D-Glucose 1-phosphate (R02111, EC 2.4.1.1). Catalysed by glycogen phosphorylase: malP (DT104_34981), glgP (DT104_35171); 4-alpha-glucanotransferase: malQ (DT104_34971).
Starch <=> Maltose + Dextrin. Starch <=> Dextrin + Maltose (R02112, EC 3.2.1.1). Catalysed by alpha-amylase: amyA (DT104_19751), malS (DT104_36471).
Maltodextrin <=> Maltose. Maltodextrin + H2O <=> Maltose (R11262, EC 3.2.1.1). Catalysed by alpha-amylase: amyA, malS.
alpha,alpha-Trehalose <=> D-Glucose. alpha,alpha-Trehalose + H2O <=> 2 D-Glucose (R00010, EC 3.2.1.28). Catalysed by alpha,alpha-trehalase: treA (DT104_17641), treF (DT104_35861).
L-Homoserine <=> O-Succinyl-L-homoserine. Succinyl-CoA + L-Homoserine <=> CoA + O-Succinyl-L-homoserine (R01777, EC 2.3.1.46). Catalysed by homoserine O-succinyltransferase/O-acetyltransferase: metA (DT104_41751).
O-Succinyl-L-homoserine <=> Succinate + L-Cystathionine. O-Succinyl-L-homoserine + L-Cysteine <=> L-Cystathionine + Succinate (R03260, EC 2.5.1.48). Catalysed by cystathionine gamma-synthase: metB (DT104_41091).
Succinate <=> Succinyl-CoA. ATP + Succinate + CoA <=> ADP + Orthophosphate + Succinyl-CoA (R00405, EC 6.2.1.5). Catalysed by succinyl-CoA synthetase alpha subunit: sucD (DT104_07611); succinyl-CoA synthetase beta subunit: sucC (DT104_07601).
Succinate <=> Fumarate. Quinone + Succinate <=> Hydroquinone + Fumarate (R02164, EC 1.3.5.1). Catalysed by succinate dehydrogenase flavoprotein subunit: sdhA (DT104_07561); succinate dehydrogenase iron-sulfur subunit: sdhB (DT104_07571); succinate dehydrogenase cytochrome b subunit: sdhC (DT104_07541); succinate dehydrogenase membrane anchor subunit: sdhD (DT104_07551); succinate dehydrogenase flavoprotein subunit: frdA (DT104_43351); succinate dehydrogenase iron-sulfur subunit: frdB (DT104_43341); succinate dehydrogenase subunit C: frdC (DT104_43331); succinate dehydrogenase subunit D: frdD (DT104_43321).
L-Threonine <=> Glycine. L-Threonine <=> Glycine + Acetaldehyde (R00751, EC 4.1.2.48). Catalysed by threonine aldolase: ybjU (DT104_09101).
L-Threonine <=> 2-Oxobutanoate. L-Threonine <=> 2-Oxobutanoate + Ammonia (R00996, EC 4.3.1.19). Catalysed by threonine dehydratase: tdcB, ilvA.
Fe-coproporphyrin III <=> Coproporphyrin III. Fe-coproporphyrin III + 2 H+ <=> Coproporphyrin III + Fe2+ (R11329, EC 4.99.1.9). Catalysed by protoporphyrin/coproporphyrin ferrochelatase: hemH.
Aminofructose 6-phosphate <=> Iminoerythrose 4-phosphate. Aminofructose 6-phosphate + D-Ribose 5-phosphate <=> Iminoerythrose 4-phosphate + Sedoheptulose 7-phosphate (R06590, EC 2.2.1.1). Catalysed by transketolase: DT104_23961, DT104_23971, tktB, tktA.
AMP <=> ADP. ATP + AMP <=> 2 ADP (R00127, EC 2.7.4.3). Catalysed by adenylate kinase: adk (DT104_05311).
IMP <=> 1-(5'-Phosphoribosyl)-5-formamido-4-imidazolecarboxamide. IMP + H2O <=> 1-(5'-Phosphoribosyl)-5-formamido-4-imidazolecarboxamide (R01127, EC 3.5.4.10). Catalysed by phosphoribosylaminoimidazolecarboxamide formyltransferase / IMP cyclohydrolase: purH (DT104_41731).
IMP <=> Xanthosine 5'-phosphate. IMP + NAD+ + H2O <=> Xanthosine 5'-phosphate + NADH + H+ (R01130, EC 1.1.1.205). Catalysed by IMP dehydrogenase: guaB (DT104_25631).
Xanthosine 5'-phosphate <=> Xanthine. Xanthosine 5'-phosphate + Diphosphate <=> Xanthine + 5-Phospho-alpha-D-ribose 1-diphosphate (R02142, EC 2.4.2.22, 2.4.2.8). Catalysed by hypoxanthine phosphoribosyltransferase: hpt (DT104_01751); xanthine phosphoribosyltransferase: gpt (DT104_03171).
Xanthosine 5'-phosphate <=> Xanthosine. Xanthosine 5'-phosphate + H2O <=> Xanthosine + Orthophosphate (R02719, EC 3.1.3.5). Catalysed by 5'-nucleotidase: nagD (DT104_07041); 5'/3'-nucleotidase: surE (DT104_29251).
Xanthosine <=> Xanthine. Xanthosine + Orthophosphate <=> Xanthine + alpha-D-Ribose 1-phosphate (R02297, EC 2.4.2.1). Catalysed by purine-nucleoside phosphorylase: xapA (DT104_24751); purine-nucleoside phosphorylase: deoD (DT104_45561); purine/pyrimidine-nucleoside phosphorylase: yaiE (DT104_04351).
L-Asparagine <=> L-Aspartate. ATP + L-Aspartate + Ammonia <=> AMP + Diphosphate + L-Asparagine (R00483, EC 6.3.1.1). Catalysed by aspartate--ammonia ligase: asnA (DT104_39041).
L-Asparagine <=> L-Aspartate. L-Asparagine + H2O <=> L-Aspartate + Ammonia (R00485, EC 3.5.1.1). Catalysed by L-asparaginase: ansA (DT104_12701), ansB (DT104_31031), DT104_35811; L-asparaginase / beta-aspartyl-peptidase: ybiK (DT104_08621).
Sulfate <=> Adenylyl sulfate. ATP + Sulfate <=> Diphosphate + Adenylyl sulfate (R00529, EC 2.7.7.4). Catalysed by sulfate adenylyltransferase subunit 1: cysN (DT104_29321); sulfate adenylyltransferase subunit 2: cysD (DT104_29331).
L-Asparagine <=> L-Aspartate. ATP + L-Aspartate + L-Glutamine + H2O <=> AMP + Diphosphate + L-Asparagine + L-Glutamate (R00578, EC 6.3.5.4). Catalysed by asparagine synthase (glutamine-hydrolysing): asnB (DT104_07031).
N-Acetylornithine <=> L-Ornithine. N-Acetylornithine + H2O <=> Acetate + L-Ornithine (R00669, EC 3.5.1.16). Catalysed by acetylornithine deacetylase: argE (DT104_41291).
Ethanol <=> Acetaldehyde. Ethanol + NADP+ <=> Acetaldehyde + NADPH + H+ (R00746, EC 1.1.1.2). Catalysed by alcohol/geraniol dehydrogenase (NADP+): DT104_44761.
Ethanol <=> Acetaldehyde. Ethanol + NAD+ <=> Acetaldehyde + NADH + H+ (R00754, EC 1.1.1.1). Catalysed by alcohol dehydrogenase: DT104_40521; S-(hydroxymethyl)glutathione dehydrogenase / alcohol dehydrogenase: adhC (DT104_15981); alcohol dehydrogenase: eutG (DT104_25141); acetaldehyde dehydrogenase / alcohol dehydrogenase: adh (DT104_17191); alcohol dehydrogenase, propanol-preferring: adhP (DT104_15371).
5-Phosphoribosylamine <=> 5-Phospho-alpha-D-ribose 1-diphosphate. 5-Phosphoribosylamine + Diphosphate + L-Glutamate <=> L-Glutamine + 5-Phospho-alpha-D-ribose 1-diphosphate + H2O (R01072, EC 2.4.2.14). Catalysed by amidophosphoribosyltransferase: purF (DT104_24181).
L-Leucine <=> 4-Methyl-2-oxopentanoate. L-Leucine + 2-Oxoglutarate <=> 4-Methyl-2-oxopentanoate + L-Glutamate (R01090, EC 2.6.1.42). Catalysed by branched-chain amino acid aminotransferase: ilvE.
Butanoyl-CoA <=> Crotonoyl-CoA. Butanoyl-CoA + FAD <=> FADH2 + Crotonoyl-CoA (R01175, EC 1.3.8.7). Catalysed by acyl-CoA dehydrogenase: DT104_08721.
alpha-D-Glucose <=> beta-D-Glucose (R01602, EC 5.1.3.3). Catalysed by aldose 1-epimerase: galM (DT104_07891), yihR (DT104_40271).
beta-D-Glucose <=> beta-D-Glucose 6-phosphate. ATP + beta-D-Glucose <=> ADP + beta-D-Glucose 6-phosphate (R01600, EC 2.7.1.2). Catalysed by glucokinase: glk.
Apo-[acyl-carrier protein] <=> Acyl-carrier protein. CoA + Apo-[acyl-carrier protein] <=> Adenosine 3',5'-bisphosphate + Acyl-carrier protein (R01625, EC 2.7.8.7). Catalysed by holo-[acyl-carrier protein] synthase: acpS (DT104_26281); enterobactin synthetase component D / holo-[acyl-carrier protein] synthase: entD.
alpha-D-Glucose <=> alpha-D-Glucose 6-phosphate. ATP + alpha-D-Glucose <=> ADP + alpha-D-Glucose 6-phosphate (R01786, EC 2.7.1.2). Catalysed by glucokinase: glk.
(S)-3-Hydroxybutanoyl-CoA <=> Acetoacetyl-CoA. (S)-3-Hydroxybutanoyl-CoA + NAD+ <=> Acetoacetyl-CoA + NADH + H+ (R01975, EC 1.1.1.35). Catalysed by 3-hydroxyacyl-CoA dehydrogenase / enoyl-CoA hydratase / 3-hydroxybutyryl-CoA epimerase: DT104_24441; 3-hydroxyacyl-CoA dehydrogenase / enoyl-CoA hydratase / 3-hydroxybutyryl-CoA epimerase / enoyl-CoA isomerase: fadB (DT104_39961).
N-Acetylornithine <=> N-Acetyl-L-glutamate 5-semialdehyde. N-Acetylornithine + 2-Oxoglutarate <=> N-Acetyl-L-glutamate 5-semialdehyde + L-Glutamate (R02283, EC 2.6.1.11). Catalysed by acetylornithine/N-succinyldiaminopimelate aminotransferase: argD (DT104_34531).
Prunasin <=> Mandelonitrile. Prunasin + H2O <=> Mandelonitrile + D-Glucose (R02558, EC 3.2.1.21). Catalysed by beta-glucosidase: bglX.
Prunasin <=> Amygdalin. Prunasin + D-Glucose <=> Amygdalin + H2O (R02985, EC 3.2.1.21). Catalysed by beta-glucosidase: bglX.
(S)-3-Hydroxybutanoyl-CoA <=> Crotonoyl-CoA. (S)-3-Hydroxybutanoyl-CoA <=> Crotonoyl-CoA + H2O (R03026, EC 4.2.1.17). Catalysed by 3-hydroxyacyl-CoA dehydrogenase / enoyl-CoA hydratase / 3-hydroxybutyryl-CoA epimerase: DT104_24441; 3-hydroxyacyl-CoA dehydrogenase / enoyl-CoA hydratase / 3-hydroxybutyryl-CoA epimerase / enoyl-CoA isomerase: fadB.
(S)-2-Methylbutanoyl-CoA <=> 2-Methylbut-2-enoyl-CoA. (S)-2-Methylbutanoyl-CoA + Acceptor <=> 2-Methylbut-2-enoyl-CoA + Reduced acceptor (R03172, EC 1.3.8.7). Catalysed by acyl-CoA dehydrogenase: DT104_08721.
5-Phosphoribosylamine <=> 5'-Phosphoribosylglycinamide. ATP + 5-Phosphoribosylamine + Glycine <=> ADP + Orthophosphate + 5'-Phosphoribosylglycinamide (R04144, EC 6.3.4.13). Catalysed by phosphoribosylamine---glycine ligase: purD (DT104_41721).
5'-Phosphoribosylglycinamide <=> 5'-Phosphoribosyl-N-formylglycinamide. 10-Formyltetrahydrofolate + 5'-Phosphoribosylglycinamide <=> Tetrahydrofolate + 5'-Phosphoribosyl-N-formylglycinamide (R04325, EC 2.1.2.2). Catalysed by phosphoribosylglycinamide formyltransferase 1: purN (DT104_25521).
5'-Phosphoribosyl-N-formylglycinamide <=> 2-(Formamido)-N1-(5'-phosphoribosyl)acetamidine. ATP + 5'-Phosphoribosyl-N-formylglycinamide + L-Glutamine + H2O <=> ADP + Orthophosphate + 2-(Formamido)-N1-(5'-phosphoribosyl)acetamidine + L-Glutamate (R04463, EC 6.3.5.3). Catalysed by phosphoribosylformylglycinamidine synthase: purL (DT104_26171).
2-(Formamido)-N1-(5'-phosphoribosyl)acetamidine <=> Aminoimidazole ribotide. ATP + 2-(Formamido)-N1-(5'-phosphoribosyl)acetamidine <=> ADP + Orthophosphate + Aminoimidazole ribotide (R04208, EC 6.3.3.1). Catalysed by phosphoribosylformylglycinamidine cyclo-ligase: purM (DT104_25511).
Aminoimidazole ribotide <=> 5-Carboxyamino-1-(5-phospho-D-ribosyl)imidazole. ATP + Aminoimidazole ribotide + HCO3- <=> ADP + Orthophosphate + 5-Carboxyamino-1-(5-phospho-D-ribosyl)imidazole (R07404, EC 6.3.4.18). Catalysed by 5-(carboxyamino)imidazole ribonucleotide synthase: purK (DT104_05641).
5-Carboxyamino-1-(5-phospho-D-ribosyl)imidazole <=> 1-(5-Phospho-D-ribosyl)-5-amino-4-imidazolecarboxylate (R07405, EC 5.4.99.18). Catalysed by 5-(carboxyamino)imidazole ribonucleotide mutase: purE (DT104_05651).
1-(5-Phospho-D-ribosyl)-5-amino-4-imidazolecarboxylate <=> 1-(5'-Phosphoribosyl)-5-amino-4-(N-succinocarboxamide)-imidazole. ATP + 1-(5-Phospho-D-ribosyl)-5-amino-4-imidazolecarboxylate + L-Aspartate <=> ADP + Orthophosphate + 1-(5'-Phosphoribosyl)-5-amino-4-(N-succinocarboxamide)-imidazole (R04591, EC 6.3.2.6). Catalysed by phosphoribosylaminoimidazole-succinocarboxamide synthase: purC (DT104_25391).
1-(5'-Phosphoribosyl)-5-amino-4-(N-succinocarboxamide)-imidazole <=> 1-(5'-Phosphoribosyl)-5-amino-4-imidazolecarboxamide. 1-(5'-Phosphoribosyl)-5-amino-4-(N-succinocarboxamide)-imidazole <=> Fumarate + 1-(5'-Phosphoribosyl)-5-amino-4-imidazolecarboxamide (R04559, EC 4.3.2.2). Catalysed by adenylosuccinate lyase: purB (DT104_12121).
1-(5'-Phosphoribosyl)-5-amino-4-imidazolecarboxamide <=> 1-(5'-Phosphoribosyl)-5-formamido-4-imidazolecarboxamide. 10-Formyltetrahydrofolate + 1-(5'-Phosphoribosyl)-5-amino-4-imidazolecarboxamide <=> Tetrahydrofolate + 1-(5'-Phosphoribosyl)-5-formamido-4-imidazolecarboxamide (R04560, EC 2.1.2.3). Catalysed by phosphoribosylaminoimidazolecarboxamide formyltransferase / IMP cyclohydrolase: purH.
5'-Phosphoribosylglycinamide <=> 5'-Phosphoribosyl-N-formylglycinamide. Formate + ATP + 5'-Phosphoribosylglycinamide <=> ADP + Orthophosphate + 5'-Phosphoribosyl-N-formylglycinamide (R06974, EC 6.3.1.21). Catalysed by phosphoribosylglycinamide formyltransferase 2: purT (DT104_18981).
(2S,3S)-3-Hydroxy-2-methylbutanoyl-CoA <=> 2-Methylacetoacetyl-CoA. (2S,3S)-3-Hydroxy-2-methylbutanoyl-CoA + NAD+ <=> 2-Methylacetoacetyl-CoA + NADH + H+ (R04203, EC 1.1.1.35). Catalysed by 3-hydroxyacyl-CoA dehydrogenase / enoyl-CoA hydratase / 3-hydroxybutyryl-CoA epimerase: DT104_24441; 3-hydroxyacyl-CoA dehydrogenase / enoyl-CoA hydratase / 3-hydroxybutyryl-CoA epimerase / enoyl-CoA isomerase: fadB.
(2S,3S)-3-Hydroxy-2-methylbutanoyl-CoA <=> 2-Methylbut-2-enoyl-CoA. (2S,3S)-3-Hydroxy-2-methylbutanoyl-CoA <=> 2-Methylbut-2-enoyl-CoA + H2O (R04204, EC 4.2.1.17). Catalysed by 3-hydroxyacyl-CoA dehydrogenase / enoyl-CoA hydratase / 3-hydroxybutyryl-CoA epimerase: DT104_24441; 3-hydroxyacyl-CoA dehydrogenase / enoyl-CoA hydratase / 3-hydroxybutyryl-CoA epimerase / enoyl-CoA isomerase: fadB.
2-Octaprenyl-6-methoxy-1,4-benzoquinone <=> 2-Octaprenyl-3-methyl-6-methoxy-1,4-benzoquinone. 2-Octaprenyl-6-methoxy-1,4-benzoquinone + S-Adenosyl-L-methionine <=> 2-Octaprenyl-3-methyl-6-methoxy-1,4-benzoquinone + S-Adenosyl-L-homocysteine (R04990). Catalysed by demethylmenaquinone methyltransferase / 2-methoxy-6-polyprenyl-1,4-benzoquinol methylase: ubiE.
2-Octaprenyl-3-methyl-5-hydroxy-6-methoxy-1,4-benzoquinone <=> Ubiquinone-8. 2-Octaprenyl-3-methyl-5-hydroxy-6-methoxy-1,4-benzoquinone + S-Adenosyl-L-methionine <=> Ubiquinone-8 + S-Adenosyl-L-homocysteine (R05614, EC 2.1.1.64). Catalysed by 2-polyprenyl-6-hydroxyphenyl methylase / 3-demethylubiquinone-9 3-methyltransferase: ubiG.
UDP-glucose <=> D-Glucose 1-phosphate. UTP + D-Glucose 1-phosphate <=> Diphosphate + UDP-glucose (R00289, EC 2.7.7.9). Catalysed by UTP--glucose-1-phosphate uridylyltransferase: galU (DT104_17221), galF (DT104_21571).
D-Fructose <=> D-Fructose 6-phosphate. ATP + D-Fructose <=> ADP + D-Fructose 6-phosphate (R00760, EC 2.7.1.4). Catalysed by fructokinase: yajF (DT104_04371).
Sucrose <=> D-Fructose. Sucrose + H2O <=> D-Fructose + D-Glucose (R00801, EC 3.2.1.20). Catalysed by alpha-glucosidase: malZ (DT104_04461).
UDP-glucose <=> alpha,alpha'-Trehalose 6-phosphate. UDP-glucose + alpha-D-Glucose 6-phosphate <=> UDP + alpha,alpha'-Trehalose 6-phosphate (R02737, EC 2.4.1.15). Catalysed by trehalose 6-phosphate synthase: otsA (DT104_19441).
alpha,alpha'-Trehalose 6-phosphate <=> alpha,alpha-Trehalose. alpha,alpha'-Trehalose 6-phosphate + H2O <=> alpha,alpha-Trehalose + Orthophosphate (R02778, EC 3.1.3.12). Catalysed by trehalose 6-phosphate phosphatase: otsB (DT104_19451).
Enzyme N6-(dihydrolipoyl)lysine + NAD+ <=> Enzyme N6-(lipoyl)lysine + NADH + H+ (R07618, EC 1.8.1.4). Catalysed by dihydrolipoyl dehydrogenase: lpdA.
Sinigrin-6-phosphate + H2O <=> Allyl isothiocyanate + Sulfate + D-Glucose 6-phosphate (R13792, EC 3.2.1.86). Catalysed by 6-phospho-beta-glucosidase: bglA (DT104_30471), DT104_37591.

Other genes on the map
glpE (DT104_35081): conserved hypothetical protein [K02439; EC 2.8.1.1]
plsX (DT104_11721): Fatty acid/phospholipid synthesis protein plsX. [K03621; EC 2.3.1.274]
DT104_32681: conserved hypothetical protein [K24843]

Modules complete in this genome
Valine/isoleucine biosynthesis, pyruvate => valine / 2-oxobutanoate => isoleucine (M00019)
Cysteine biosynthesis, serine => cysteine (M00021)
Shikimate pathway, phosphoenolpyruvate + erythrose-4P => chorismate (M00022)
Tryptophan biosynthesis, chorismate => tryptophan (M00023)
Phenylalanine biosynthesis, chorismate => phenylpyruvate => phenylalanine (M00024)
Riboflavin biosynthesis, plants and bacteria, GTP => riboflavin/FMN/FAD (M00125)
C10-C20 isoprenoid biosynthesis, bacteria (M00364)
Histidine biosynthesis, PRPP => histidine (M00026)
Glyoxylate cycle (M00012)
Menaquinone biosynthesis, chorismate (+ polyprenyl-PP) => menaquinol (M00116)
Ubiquinone biosynthesis, prokaryotes, chorismate (+ polyprenyl-PP) => ubiquinol (M00117)
Pantothenate biosynthesis, valine/L-aspartate => pantothenate (M00119)
Threonine biosynthesis, aspartate => homoserine => threonine (M00018)
Heme biosynthesis, plants and bacteria, glutamate => heme (M00121)
C5 isoprenoid biosynthesis, non-mevalonate pathway (M00096)
Trehalose biosynthesis, D-glucose-1P => trehalose (M00565)
Leucine biosynthesis, 2-oxoisovalerate => 2-oxoisocaproate (M00432)
Siroheme biosynthesis, glutamyl-tRNA => siroheme (M00846)
dTDP-L-Rha biosynthesis, Glc-1P => dTDP-L-Rha (M00793)
Ubiquinone biosynthesis, O2-independent, prokaryotes, chorismate (+ polyprenyl-PP) => ubiquinol (M00989)
